One subsystem of . (ModelSEED/MicrobiomeNotebooks), a genome-scale metabolic model of an organism or community that the file does not name: 8 reactions and 6 genes.
The model file names no subsystems; reactions are grouped by the subsystem or pathway that their identifiers have in BiGG, VMH, KEGG or MetaCyc, so a group may be only a fragment of its pathway.

reaction | equation | compartment | EC | gene rule | PMID
NAD-dependent threonine 4-phosphate dehydrogenase | NAD + 4-(Phosphonooxy)-threonine ⇌ NADH + H+ + 2-Amino-3-oxo-4-phosphonooxybutyrate | cytosol | 1.1.1.262 | LGPOLK_11045 | -
ATP:pyridoxal 5'-phosphotransferase | ATP + Pyridoxal → ADP + Pyridoxal phosphate + H+ | cytosol | 2.7.1.35 | LGPOLK_03890 or LGPOLK_10960 | -
O-Phospho-4-hydroxy-L-threonine phospho-lyase (adding water) | H2O + 4-(Phosphonooxy)-threonine → Phosphate + 4-Hydroxy-L-threonine | cytosol | 4.2.3.1 | LGPOLK_05195 | -
ATP:pyridoxine 5'-phosphotransferase | ATP + Pyridoxol → ADP + H+ + Pyridoxine phosphate | cytosol | 2.7.1.-, 2.7.1.35 | LGPOLK_03890 or LGPOLK_10960 | -
Pyridoxine 5-phosphate:oxygen oxidoreductase (deaminating) | O2 + Pyridoxine phosphate → Pyridoxal phosphate + H2O2 | cytosol | 1.4.3.5 | LGPOLK_11965 | -
ATP:pyridoxal 5'-phosphotransferase | ATP + PM → ADP + H+ + Pyridoxamine phosphate | cytosol | 2.7.1.35 | LGPOLK_03890 or LGPOLK_10960 | -
Pyridoxamine-5'-phosphate:oxygen oxidoreductase (deaminating) | H2O + O2 + Pyridoxamine phosphate → NH3 + Pyridoxal phosphate + H2O2 | cytosol | 1.4.3.5 | LGPOLK_11965 | -
O-Phospho-4-hydroxy-L-threonine:2-oxoglutarate aminotransferase | 2-Oxoglutarate + 4-(Phosphonooxy)-threonine ⇌ L-Glutamate + 2-Oxo-3-hydroxy-4-phosphobutanoate | cytosol | 2.6.1.52 | LGPOLK_12310 | -

Genes: LGPOLK_11965, LGPOLK_11045, LGPOLK_03890, LGPOLK_10960, LGPOLK_05195, LGPOLK_12310

Subsystem: Vitamin B6 metabolism